One subsystem of AGORA2 Blautia torques ERR1022291, a genome-scale metabolic model of Blautia torques ERR1022291, version 2.01: 14 reactions and 10 genes.

1. 1-deoxy-D-xylulose 5-phosphate synthase, EC 4.1.3.37
   Glyceraldehyde 3-phosphate + H+ + Pyruvate => CO2 + 1-deoxy-D-xylulose 5-phosphate  (cytosol)
   Genes: ERR1022291.contigs.RAST.CDS.878
   MetaNetX MNXR55306

2. 1-deoxy-D-xylulose reductoisomerase, reversible, EC 1.1.1.267
   1-deoxy-D-xylulose 5-phosphate + H+ + NADPH <=> 2-C-methyl-D-erythritol 4-phosphate + NADP+  (cytosol)
   Genes: ERR1022291.contigs.RAST.CDS.788
   MetaNetX MNXR1818

3. 2-C-methyl-D-erythritol 4-phosphate cytidylyltransferase, EC 2.7.7.60
   2-C-methyl-D-erythritol 4-phosphate + CTP + H+ => 4-(cytidine 5-diphospho)-2-C-methyl-D-erythritol + Diphosphate  (cytosol)
   Genes: ERR1022291.contigs.RAST.CDS.44
   MetaNetX MNXR69431

4. 4-(cytidine 5-diphospho)-2-C-methyl-D-erythritol kinase, EC 2.7.1.148
   4-(cytidine 5-diphospho)-2-C-methyl-D-erythritol + ATP => 2-phospho-4-(cytidine 5-diphospho)-2-C-methyl-D-erythritol + ADP + H+  (cytosol)
   Genes: ERR1022291.contigs.RAST.CDS.1246
   MetaNetX MNXR1102

5. 2-C-methyl-D-erythritol 2,4-cyclodiphosphate synthase, EC 4.6.1.12
   2-phospho-4-(cytidine 5-diphospho)-2-C-methyl-D-erythritol => 2-C-methyl-D-erythritol 2,4-cyclodiphosphate + CMP  (cytosol)
   Genes: ERR1022291.contigs.RAST.CDS.578
   MetaNetX MNXR3474

6. 2C-methyl-D-erythritol 2,4 cyclodiphosphate dehydratase, EC 1.17.7.1
   2-C-methyl-D-erythritol 2,4-cyclodiphosphate + NADH => 1-hydroxy-2-methyl-2-(E)-butenyl 4-diphosphate + H2O + NAD+  (cytosol)
   Genes: ERR1022291.contigs.RAST.CDS.590
   MetaNetX MNXR55700

7. 1-hydroxy-2-methyl-2-(E)-butenyl 4-diphosphate reductase (dmpp), EC 1.17.1.2
   1-hydroxy-2-methyl-2-(E)-butenyl 4-diphosphate + H+ + NADH => Dimethylallyl diphosphate + H2O + NAD+  (cytosol)
   Genes: ERR1022291.contigs.RAST.CDS.686 or ERR1022291.contigs.RAST.CDS.687
   MetaNetX MNXR68731

8. 4-hydroxy-3-methylbut-2-enyl diphosphate reductase (NADP), reversible, EC 1.17.1.2
   1-hydroxy-2-methyl-2-(E)-butenyl 4-diphosphate + H+ + NADPH <=> Dimethylallyl diphosphate + H2O + NADP+  (cytosol)
   Genes: ERR1022291.contigs.RAST.CDS.687 or ERR1022291.contigs.RAST.CDS.686
   MetaNetX MNXR71767

9. 1-hydroxy-2-methyl-2-(E)-butenyl 4-diphosphate reductase (ipdp), EC 1.17.1.2
   1-hydroxy-2-methyl-2-(E)-butenyl 4-diphosphate + H+ + NADH => H2O + Isopentenyl diphosphate + NAD+  (cytosol)
   Genes: ERR1022291.contigs.RAST.CDS.686 or ERR1022291.contigs.RAST.CDS.687
   MetaNetX MNXR55660

10. geranylgeranyltranstransferase, EC 2.5.1.81
   2-trans,6-trans,10-trans-geranylgeranyl diphosphate(3-) + Isopentenyl diphosphate => all-trans-Pentaprenyl diphosphate + Diphosphate  (cytosol)
   Genes: ERR1022291.contigs.RAST.CDS.824 or ERR1022291.contigs.RAST.CDS.696
   MetaNetX MNXR71442

11. trans-pentaprenyltranstransferase, EC 2.5.1.90
   Isopentenyl diphosphate + all-trans-Pentaprenyl diphosphate => all-trans-Hexaprenyl diphosphate + Diphosphate  (cytosol)
   Genes: ERR1022291.contigs.RAST.CDS.696 or ERR1022291.contigs.RAST.CDS.824
   MetaNetX MNXR74519

12. trans-hexaprenyltranstransferase, EC 2.5.1.30
   all-trans-Hexaprenyl diphosphate + Isopentenyl diphosphate => all-trans-Heptaprenyl diphosphate + Diphosphate  (cytosol)
   Genes: (ERR1022291.contigs.RAST.CDS.696 or ERR1022291.contigs.RAST.CDS.824) and unknown gene
   MetaNetX MNXR69238

13. all-trans-Heptaprenyltransferase, EC 2.5.1.90
   all-trans-Heptaprenyl diphosphate + Isopentenyl diphosphate => all-trans-Octaprenyl diphosphate + Diphosphate  (cytosol)
   MetaNetX MNXR74518

14. isopentenyl-diphosphateNAD(P)+ oxidoreductase, EC 1.17.1.2
   1-hydroxy-2-methyl-2-(E)-butenyl 4-diphosphate + H+ + NADPH => H2O + Isopentenyl diphosphate + NADP+  (cytosol)
   Genes: ERR1022291.contigs.RAST.CDS.686 or ERR1022291.contigs.RAST.CDS.687
   MetaNetX MNXR57060

Subsystem: Terpenoid backbone biosynthesis